Escherichia_coli_O157:H7_str._Sakai_Metacyc (JunGeng/Microbiota-D3): UDP-N-acetyl-D-galactosamine biosynthesis II
Organism: Escherichia coli O157:H7 str. Sakai
4 reactions and 6 genes.

1. glucosamine 6-phosphate isomerase;glucosamine-6-phosphate deaminase (GLUCOSAMINE-6-P-DEAMIN-RXN), EC 3.5.99.6
   alpha-D-glucosamine 6-phosphate + H2O ⇌ ammonium + beta-D-fructofuranose 6-phosphate  (system)
   Genes: nagB [NP_308735.1]

2. phosphohexose isomerase;phosphoglucose isomerase;glucose-6-phosphate isomerase;Glucose-6-phosphate isomerase;glucose 6-phosphate isomerase (PGLUCISOM-RXN), EC 5.3.1.9
   D-glucose-6-phosphate ⇌ beta-D-fructofuranose 6-phosphate  (system)
   Genes: pgi [NP_313035.1]

3. glucokinase;alpha-D-glucopyranose 6-kinase;ATP:D-glucose 6-phosphotransferase;hexokinase (GLUCOKIN-RXN), EC 2.7.1.1, 2.7.1.2
   ATP + D-Glucose → ADP + D-glucose-6-phosphate + H+  (system)
   Genes: nagC [NP_308733.1] or mlc [NP_310327.1] or glk [NP_311295.1]

4. UDP-N-acetylglucosamine pyrophosphorylase;N-acetylglucosamine-1-phosphate uridylyltransferase;N-acetylglucosamine-1-phosphate uridyltransferase;UDP-N-acetylglucosamine diphosphorylase (NAG1P-URIDYLTRANS-RXN), EC 2.7.7.23
   N-acetyl-alpha-D-glucosamine 1-phosphate + H+ + UTP → diphosphate + UDP-N-acetyl-alpha-D-glucosamine  (system)
   Genes: glmU [NP_312699.1]